CR_GAPFILLED (AmDeep/Metabolic-Modelling-Project): Transport, Peroxisomal
Organism: an organism or community that the file does not name
14 reactions.
The model file names no subsystems; reactions are grouped by the subsystem or pathway that their identifiers have in BiGG, VMH, KEGG or MetaCyc, so a group may be only a fragment of its pathway.

1. H2Ot5
   H2O [extracellular space] ⇌ H2O [cytosol]

2. H2Ot5
   H2O [d0] ⇌ H2O [cytosol]

3. H2Ot5
   H2O [m0] ⇌ H2O [cytosol]

4. H2Ot5
   H2O [v0] ⇌ H2O [cytosol]

5. H2Ot5
   H2O [compartment x0] ⇌ H2O [cytosol]

6. Tricarboxylate transport protein_d0
   Citrate [cytosol] + Isocitrate [d0] ⇌ Citrate [d0] + Isocitrate [cytosol]

7. Tricarboxylate transport protein_m0
   Citrate [cytosol] + Isocitrate [m0] ⇌ Citrate [m0] + Isocitrate [cytosol]

8. Tricarboxylate transport protein_x0
   Citrate [cytosol] + Isocitrate [compartment x0] ⇌ Citrate [compartment x0] + Isocitrate [cytosol]

9. glyoxylate transport, peroxisomal
   Glyoxalate [cytosol] ⇌ Glyoxalate [d0]

10. glyoxylate transport, peroxisomal
   Glyoxalate [cytosol] ⇌ Glyoxalate [m0]

11. glyoxylate transport, peroxisomal
   Glyoxalate [cytosol] ⇌ Glyoxalate [compartment x0]

12. EX_akg_e
   2-Oxoglutarate [d0] ⇌ 2-Oxoglutarate [cytosol]

13. EX_akg_e
   2-Oxoglutarate [m0] ⇌ 2-Oxoglutarate [cytosol]

14. EX_akg_e
   2-Oxoglutarate [compartment x0] ⇌ 2-Oxoglutarate [cytosol]